One subsystem of 548479.6 (emmamglass/ProbioticsAndWomensHealth), a genome-scale metabolic model of Mobiluncus curtisii ATCC 43063: 5 reactions and 10 genes.
The model file names no subsystems; reactions are grouped by the subsystem or pathway that their identifiers have in BiGG, VMH, KEGG or MetaCyc, so a group may be only a fragment of its pathway.
Identifiers like gem:GM21_2957 are KEGG genes, often of other species, which seem to stand in for this genome's matching genes.

reaction | equation | compartment | EC | gene rule | PMID
Hexokinase | ATP + D-Glucose <=> D-glucose-6-phosphate + ADP + H+ | cytosol | 2.7.1.1, 2.7.1.2 | gem:GM21_2957 or tjr:TherJR_2721 or chy:CHY_0270 or art:Arth_0580 or mcu:HMPREF0573_10965 | -
Dttp:Alpha-D-Glucose-1-Phosphate Thymidylyltransferase | Glucose-1-phosphate + TTP <=> PPi + dTDPglucose | cytosol | 2.7.7.24 | mcu:HMPREF0573_11076 or xyl:ET495_09035 | -
Dtdp-Glucose 4,6-Dehydratase | dTDPglucose => dTDP-4-oxo-6-deoxy-D-glucose + H2O | cytosol | 4.2.1.46 | mcu:HMPREF0573_11067 | -
dTDP-4-dehydro-6-deoxy-D-glucose 3,5-epimerase | dTDP-4-oxo-6-deoxy-D-glucose <=> dTDP-4-oxo-L-rhamnose | cytosol | 5.1.3.13 | mcu:HMPREF0573_11060 | -
Dtdp-4-Dehydrorhamnose Reductase | dTDP-4-oxo-L-rhamnose + NADPH + H+ <=> dTDP-rhamnose + NADP | cytosol | 1.1.1.133 | mcu:HMPREF0573_11075 | -

Subsystem: Streptomycin biosynthesis